Pathway: Butanoate metabolism - Geobacillus sp. Y4.1MC1
KEGG pathway gmc00650
Organism: Geobacillus sp. Y4.1MC1 (Prokaryotes > Bacteria > Bacilli > Geobacillus)
Derived from the reference map by orthology, which does not show that the pathway is active here.
Only part of this genome's gene assignments is listed here.
Class: Metabolism > Carbohydrate metabolism

GABA (gamma-Aminobutyrate) shunt (module M00027, partly present)
1) L-Glutamate => 4-Aminobutanoate. Reaction R00261.
2) 4-Aminobutanoate <=> Succinate semialdehyde. 4-Aminobutanoate + 2-Oxoglutarate <=> Succinate semialdehyde + L-Glutamate (R01648, EC 2.6.1.19). Catalysed by 4-aminobutyrate aminotransferase: GY4MC1_2204; 4-aminobutyrate aminotransferase / (S)-3-amino-2-methylpropionate transaminase / 5-aminovalerate transaminase: GY4MC1_2206.
3) Succinate semialdehyde => Succinate. Succinate semialdehyde + NAD+ + H2O <=> Succinate + NADH + H+ (R00713, EC 1.2.1.16). Catalysed by succinate-semialdehyde dehydrogenase / glutarate-semialdehyde dehydrogenase: GY4MC1_3405. Alternatively: Succinate semialdehyde + NADP+ + H2O <=> Succinate + NADPH + H+ (R00714, EC 1.2.1.16, 1.2.1.79). Catalysed by succinate-semialdehyde dehydrogenase / glutarate-semialdehyde dehydrogenase: GY4MC1_3405.

Further reactions
  Acetyl-CoA <=> Acetoacetyl-CoA. 2 Acetyl-CoA <=> CoA + Acetoacetyl-CoA (R00238, EC 2.3.1.9). Catalysed by acetyl-CoA C-acetyltransferase: GY4MC1_2258, GY4MC1_3739.
  (S)-3-Hydroxy-3-methylglutaryl-CoA => Acetoacetate + Acetyl-CoA. (S)-3-Hydroxy-3-methylglutaryl-CoA <=> Acetyl-CoA + Acetoacetate (R01360, EC 4.1.3.4). Catalysed by hydroxymethylglutaryl-CoA lyase: GY4MC1_1702.
  Acetoacetate => Acetoacetyl-CoA. ATP + Acetoacetate + CoA <=> AMP + Diphosphate + Acetoacetyl-CoA (R01357, EC 6.2.1.16). Catalysed by acetoacetyl-CoA synthetase: GY4MC1_1555.
  Methyl acetate => Methanol. Methyl acetate + H2O <=> Acetate + Methanol (R10705, EC 3.1.1.114). Catalysed by methyl acetate hydrolase: GY4MC1_3195.
  Succinate <=> Fumarate. Quinone + Succinate <=> Hydroquinone + Fumarate (R02164, EC 1.3.5.1). Catalysed by succinate dehydrogenase flavoprotein subunit: GY4MC1_0899; succinate dehydrogenase iron-sulfur subunit: GY4MC1_0900.
  (R)-Malate <=> Pyruvate. (R)-Malate + NAD+ <=> Pyruvate + CO2 + NADH + H+ (R00215, EC 1.1.1.83). Catalysed by tartrate dehydrogenase/decarboxylase / D-malate dehydrogenase: GY4MC1_3777.
  Pyruvate => Acetyl-CoA. Acetyl-CoA + Formate <=> CoA + Pyruvate (R00212, EC 2.3.1.54). Catalysed by formate C-acetyltransferase: GY4MC1_3791.
  Pyruvate => (S)-2-Acetolactate. (S)-2-Acetolactate + CO2 <=> 2 Pyruvate (R00226, EC 2.2.1.6). Catalysed by acetolactate synthase I/II/III large subunit: GY4MC1_0909, GY4MC1_3404; acetolactate synthase I/III small subunit: GY4MC1_0910.
  (R)-Acetoin <=> (R,R)-Butane-2,3-diol. (R,R)-Butane-2,3-diol + NAD+ <=> (R)-Acetoin + NADH + H+ (R02946, EC 1.1.1.4). Catalysed by (R,R)-butanediol dehydrogenase / meso-butanediol dehydrogenase / diacetyl reductase: GY4MC1_3722.
  Diacetyl => (R)-Acetoin. (R)-Acetoin + NAD+ <=> Diacetyl + NADH + H+ (R02855, EC 1.1.1.303). Catalysed by (R,R)-butanediol dehydrogenase / meso-butanediol dehydrogenase / diacetyl reductase: GY4MC1_3722.
  Pyruvate => Acetyl-CoA. 2 Reduced ferredoxin + Acetyl-CoA + CO2 + 2 H+ <=> 2 Oxidized ferredoxin + Pyruvate + CoA (R01196, EC 1.2.7.11). Catalysed by 2-oxoglutarate/2-oxoacid ferredoxin oxidoreductase subunit alpha: GY4MC1_2600; 2-oxoglutarate/2-oxoacid ferredoxin oxidoreductase subunit beta: GY4MC1_2599.
  Butanal => Butanoyl-CoA. Butanal + CoA + NAD+ <=> Butanoyl-CoA + NADH + H+ (R01172, EC 1.2.1.10). Catalysed by acetaldehyde dehydrogenase (acetylating): GY4MC1_3213; acetaldehyde dehydrogenase / alcohol dehydrogenase: GY4MC1_3793; acetaldehyde dehydrogenase: GY4MC1_1595, GY4MC1_1883.
  Butanoyl-CoA <=> Butanoylphosphate. Butanoyl-CoA + Orthophosphate <=> CoA + Butanoylphosphate (R01174, EC 2.3.1.19). Catalysed by phosphate butyryltransferase: GY4MC1_1195.
  Butanoyl-CoA => Crotonoyl-CoA. Butanoyl-CoA + FAD <=> FADH2 + Crotonoyl-CoA (R01175, EC 1.3.8.1). Catalysed by butyryl-CoA dehydrogenase: GY4MC1_3736.
  Butanoic acid <=> Butanoylphosphate. ATP + Butanoic acid <=> ADP + Butanoylphosphate (R01688, EC 2.7.2.7). Catalysed by butyrate kinase: GY4MC1_1197.
  Crotonoyl-CoA <=> (S)-3-Hydroxybutanoyl-CoA. (S)-3-Hydroxybutanoyl-CoA <=> Crotonoyl-CoA + H2O (R03026, EC 4.2.1.150, 4.2.1.17). Catalysed by enoyl-CoA hydratase: GY4MC1_1489; short-chain-enoyl-CoA hydratase: GY4MC1_1494, GY4MC1_1703.
  (S)-3-Hydroxybutanoyl-CoA <=> Acetoacetyl-CoA. (S)-3-Hydroxybutanoyl-CoA + NAD+ <=> Acetoacetyl-CoA + NADH + H+ (R01975, EC 1.1.1.35). Catalysed by 3-hydroxyacyl-CoA dehydrogenase: GY4MC1_0494.
  (S)-3-Hydroxybutanoyl-CoA <=> Acetoacetyl-CoA. (S)-3-Hydroxybutanoyl-CoA + NADP+ <=> Acetoacetyl-CoA + NADPH + H+ (R01976, EC 1.1.1.157). Catalysed by 3-hydroxybutyryl-CoA dehydrogenase: GY4MC1_1492, GY4MC1_2260, GY4MC1_2554, GY4MC1_3738.
  (R)-3-Hydroxybutanoyl-CoA <=> Crotonoyl-CoA. (R)-3-Hydroxybutanoyl-CoA <=> Crotonoyl-CoA + H2O (R03027, EC 4.2.1.55). Catalysed by 3-hydroxybutyryl-CoA dehydratase: GY4MC1_2150.
  Succinyl-CoA <=> Succinate. Succinyl-CoA + Acetate <=> Acetyl-CoA + Succinate (R10343, EC 2.8.3.18). Catalysed by succinyl-CoA:acetate CoA-transferase: GY4MC1_3341.
  meso-2,3-Butanediol <=> (S)-Acetoin. meso-2,3-Butanediol + NAD+ <=> (S)-Acetoin + NADH + H+ (R10504, EC 1.1.1.-). Catalysed by (R,R)-butanediol dehydrogenase / meso-butanediol dehydrogenase / diacetyl reductase: GY4MC1_3722.
